One subsystem of Path2Models BMID000000142218, a genome-scale metabolic model of Streptococcus pneumoniae SPN994038: 6 reactions and 5 genes.
The model assigns no subsystems; reactions are grouped by the KEGG pathway of their KEGG reaction, so a group may be only a fragment of its pathway. Arrows are two-way because the pipeline did not curate directions.

1. UDP-N-acetylmuramoyl-L-alanine:D-glutamate ligase(ADP-forming), EC 6.3.2.9
   H(+) + ADP + phosphate + UDP-N-acetylmuramoyl-L-alanyl-D-glutamate(4-) ⇌ UDP-N-acetylmuramoyl-L-alaninate(3-) + ATP + D-glutamate  (intracellular)
   Genes: SPN994038_06210

2. glutamate racemase, EC 5.1.1.3
   L-glutamate ⇌ D-glutamate  (intracellular)
   Genes: SPN994038_16440

3. UDP-N-acetylmuramate:L-alanine ligase (ADP-forming), EC 6.3.2.8
   H(+) + UDP-N-acetylmuramoyl-L-alaninate(3-) + ADP + phosphate ⇌ ATP + L-alanine zwitterion + UDP-N-acetyl-alpha-D-muramate  (intracellular)
   Genes: SPN994038_13210

4. L-Glutamine amidohydrolase, EC 1.4.1.13, 1.4.7.1, 3.5.1.2, 3.5.1.38, 4.3.3.6, 6.3.5.4, 6.3.5.5
   H2O + L-glutamine zwitterion ⇌ NH4(+) + L-glutamate  (intracellular)
   Genes: SPN994038_04570

5. L-Glutamate:NADP+ oxidoreductase (deaminating), EC 1.4.1.13, 1.4.1.2, 1.4.1.3, 1.4.1.4
   H2O + NADP(+) + L-glutamate ⇌ H(+) + NH4(+) + 2-oxoglutarate + NADPH  (intracellular)
   Genes: SPN994038_11550

6. L-glutamate:NAD+ oxidoreductase (deaminating), EC 1.4.1.2, 1.4.1.3, 1.4.1.4
   H2O + NAD(+) + L-glutamate ⇌ H(+) + NADH(2-) + NH4(+) + 2-oxoglutarate  (intracellular)
   Genes: SPN994038_11550

Genes: SPN994038_11550, SPN994038_13210, SPN994038_06210, SPN994038_16440, SPN994038_04570

Subsystem: D-Glutamine and D-glutamate metabolism